One subsystem of SRR9274623.asm1 (Gibbons-Lab/2021_microbiome_course_data), a genome-scale metabolic model of an organism or community that the file does not name: 183 reactions and 97 genes (part 2 of 2).
The model file names no subsystems; reactions are grouped by the subsystem or pathway that their identifiers have in BiGG, VMH, KEGG or MetaCyc, so a group may be only a fragment of its pathway.

91. Phosphatidylethanolamine transport via ABC system (n-C14:1, periplasm)
   ATP [cytosol] + H2O [cytosol] + Phosphatidylethanolamine (ditetradec-7-enoyl, n-C14:1) [cytosol] -> ADP [cytosol] + H+ [cytosol] + Phosphatidylethanolamine (ditetradec-7-enoyl, n-C14:1) [periplasm] + Phosphate [cytosol]
   Genes: k141_32_13

92. Phosphatidylethanolamine transport via ABC system (n-C16:0, periplasm)
   ATP [cytosol] + H2O [cytosol] + Phosphatidylethanolamine (dihexadecanoyl, n-C16:0) [cytosol] -> ADP [cytosol] + H+ [cytosol] + Phosphatidylethanolamine (dihexadecanoyl, n-C16:0) [periplasm] + Phosphate [cytosol]
   Genes: k141_32_13

93. Phosphatidylethanolamine transport via ABC system (n-C16:1, periplasm)
   ATP [cytosol] + H2O [cytosol] + Phosphatidylethanolamine (dihexadec-9enoyl, n-C16:1) [cytosol] -> ADP [cytosol] + H+ [cytosol] + Phosphatidylethanolamine (dihexadec-9enoyl, n-C16:1) [periplasm] + Phosphate [cytosol]
   Genes: k141_32_13

94. Phosphatidylethanolamine transport via ABC system (n-C18:0, periplasm)
   ATP [cytosol] + H2O [cytosol] + Phosphatidylethanolamine (dioctadecanoyl, n-C18:0) [cytosol] -> ADP [cytosol] + H+ [cytosol] + Phosphatidylethanolamine (dioctadecanoyl, n-C18:0) [periplasm] + Phosphate [cytosol]
   Genes: k141_32_13

95. Phosphatidylethanolamine transport via ABC system (n-C18:1, periplasm)
   ATP [cytosol] + H2O [cytosol] + Phosphatidylethanolamine (dioctadec-11-enoyl, n-C18:1) [cytosol] -> ADP [cytosol] + H+ [cytosol] + Phosphatidylethanolamine (dioctadec-11-enoyl, n-C18:1) [periplasm] + Phosphate [cytosol]
   Genes: k141_32_13

96. Phosphatidylglycerol transport via ABC system (n-C12:0, periplasm)
   ATP [cytosol] + H2O [cytosol] + Phosphatidylglycerol (didodecanoyl, n-C12:0) [cytosol] -> ADP [cytosol] + H+ [cytosol] + Phosphatidylglycerol (didodecanoyl, n-C12:0) [periplasm] + Phosphate [cytosol]
   Genes: k141_32_13

97. Phosphatidylglycerol transport via ABC system (n-C14:0, periplasm)
   ATP [cytosol] + H2O [cytosol] + Phosphatidylglycerol (ditetradecanoyl, n-C14:0) [cytosol] -> ADP [cytosol] + H+ [cytosol] + Phosphatidylglycerol (ditetradecanoyl, n-C14:0) [periplasm] + Phosphate [cytosol]
   Genes: k141_32_13

98. Phosphatidylglycerol transport via ABC system (n-C14:1, periplasm)
   ATP [cytosol] + H2O [cytosol] + Phosphatidylglycerol (ditetradec-7-enoyl, n-C14:1) [cytosol] -> ADP [cytosol] + H+ [cytosol] + Phosphatidylglycerol (ditetradec-7-enoyl, n-C14:1) [periplasm] + Phosphate [cytosol]
   Genes: k141_32_13

99. Phosphatidylglycerol transport via ABC system (n-C16:0, periplasm)
   ATP [cytosol] + H2O [cytosol] + Phosphatidylglycerol (dihexadecanoyl, n-C16:0) [cytosol] -> ADP [cytosol] + H+ [cytosol] + Phosphatidylglycerol (dihexadecanoyl, n-C16:0) [periplasm] + Phosphate [cytosol]
   Genes: k141_32_13

100. Phosphatidylglycerol transport via ABC system (n-C16:1, periplasm)
   ATP [cytosol] + H2O [cytosol] + Phosphatidylglycerol (dihexadec-9-enoyl, n-C16:1) [cytosol] -> ADP [cytosol] + H+ [cytosol] + Phosphatidylglycerol (dihexadec-9-enoyl, n-C16:1) [periplasm] + Phosphate [cytosol]
   Genes: k141_32_13

101. Phosphatidylglycerol transport via ABC system (n-C18:0, periplasm)
   ATP [cytosol] + H2O [cytosol] + Phosphatidylglycerol (dioctadecanoyl, n-C18:0) [cytosol] -> ADP [cytosol] + H+ [cytosol] + Phosphatidylglycerol (dioctadecanoyl, n-C18:0) [periplasm] + Phosphate [cytosol]
   Genes: k141_32_13

102. Phosphatidylglycerol transport via ABC system (n-C18:1, periplasm)
   ATP [cytosol] + H2O [cytosol] + Phosphatidylglycerol (dioctadec-11-enoyl, n-C18:1) [cytosol] -> ADP [cytosol] + H+ [cytosol] + Phosphatidylglycerol (dioctadec-11-enoyl, n-C18:1) [periplasm] + Phosphate [cytosol]
   Genes: k141_32_13

103. Phosphatidylglycerophosphate transport via ABC system (n-C12:0, periplasm)
   ATP [cytosol] + H2O [cytosol] + Phosphatidylglycerophosphate (didodecanoyl, n-C12:0) [cytosol] -> ADP [cytosol] + H+ [cytosol] + Phosphatidylglycerophosphate (didodecanoyl, n-C12:0) [periplasm] + Phosphate [cytosol]
   Genes: k141_32_13

104. Phosphatidylglycerophosphate transport via ABC system (n-C14:0, periplasm)
   ATP [cytosol] + H2O [cytosol] + Phosphatidylglycerophosphate (ditetradecanoyl, n-C14:0) [cytosol] -> ADP [cytosol] + H+ [cytosol] + Phosphatidylglycerophosphate (ditetradecanoyl, n-C14:0) [periplasm] + Phosphate [cytosol]
   Genes: k141_32_13

105. Phosphatidylglycerophosphate transport via ABC system (n-C14:1, periplasm)
   ATP [cytosol] + H2O [cytosol] + Phosphatidylglycerophosphate (ditetradec-7-enoyl, n-C14:1) [cytosol] -> ADP [cytosol] + H+ [cytosol] + Phosphatidylglycerophosphate (ditetradec-7-enoyl, n-C14:1) [periplasm] + Phosphate [cytosol]
   Genes: k141_32_13

106. Phosphatidylglycerophosphate transport via ABC system (n-C16:0, periplasm)
   ATP [cytosol] + H2O [cytosol] + Phosphatidylglycerophosphate (dihexadecanoyl, n-C16:0) [cytosol] -> ADP [cytosol] + H+ [cytosol] + Phosphatidylglycerophosphate (dihexadecanoyl, n-C16:0) [periplasm] + Phosphate [cytosol]
   Genes: k141_32_13

107. Phosphatidylglycerophosphate transport via ABC system (n-C16:1, periplasm)
   ATP [cytosol] + H2O [cytosol] + Phosphatidylglycerophosphate (dihexadec-9-enoyl, n-C16:1) [cytosol] -> ADP [cytosol] + H+ [cytosol] + Phosphatidylglycerophosphate (dihexadec-9-enoyl, n-C16:1) [periplasm] + Phosphate [cytosol]
   Genes: k141_32_13

108. Phosphatidylglycerophosphate transport via ABC system (n-C18:0, periplasm)
   ATP [cytosol] + H2O [cytosol] + Phosphatidylglycerophosphate (dioctadecanoyl, n-C18:0) [cytosol] -> ADP [cytosol] + H+ [cytosol] + Phosphatidylglycerophosphate (dioctadecanoyl, n-C18:0) [periplasm] + Phosphate [cytosol]
   Genes: k141_32_13

109. Phosphatidylglycerophosphate transport via ABC system (n-C18:1, periplasm)
   ATP [cytosol] + H2O [cytosol] + Phosphatidylglycerophosphate (dioctadec-11-enoyl, n-C18:1) [cytosol] -> ADP [cytosol] + H+ [cytosol] + Phosphatidylglycerophosphate (dioctadec-11-enoyl, n-C18:1) [periplasm] + Phosphate [cytosol]
   Genes: k141_32_13

110. Na+/Propionate symporter (periplasm)
   Sodium [periplasm] + Propionate (n-C3:0) [periplasm] -> Sodium [cytosol] + Propionate (n-C3:0) [cytosol]
   Genes: k141_30_35

111. L-proline transport via ABC system (periplasm)
   ATP [cytosol] + H2O [cytosol] + L-Proline [periplasm] -> ADP [cytosol] + H+ [cytosol] + Phosphate [cytosol] + L-Proline [cytosol]
   Genes: k141_14_166 or k141_32_50 or (k141_14_173 and k141_14_94 and k141_14_96) or (k141_14_232 and k141_30_78 and k141_30_79 and k141_30_80 and k141_30_81)

112. L-proline reversible transport via proton symport (periplasm)
   H+ [periplasm] + L-Proline [periplasm] -> H+ [cytosol] + L-Proline [cytosol]
   Genes: k141_30_96

113. Na+/Proline-L symporter (periplasm)
   Sodium [periplasm] + L-Proline [periplasm] -> Sodium [cytosol] + L-Proline [cytosol]
   Genes: k141_30_35

114. Putrescine transport via ABC system (periplasm), EC 3.6.3.31
   ATP [cytosol] + H2O [cytosol] + Putrescine [periplasm] -> ADP [cytosol] + H+ [cytosol] + Phosphate [cytosol] + Putrescine [cytosol]
   Genes: k141_14_209 or k141_31_11 or k141_33_64 or k141_36_29 or k141_5_110

115. Putrescine transport in via proton symport
   H+ [periplasm] + Putrescine [periplasm] -> H+ [cytosol] + Putrescine [cytosol]
   Genes: k141_14_184

116. Quinate transport (periplasm)
   Quinate [periplasm] <-> Quinate [cytosol]

117. Quinateproton symport transport
   H+ [periplasm] + Quinate [periplasm] -> H+ [cytosol] + Quinate [cytosol]
   Genes: k141_30_92

118. R 3 Hydroxy acid transport diffusion C101   periplasm
   3 Hydroxy 4Z decenic acid [periplasm] <-> 3 Hydroxy 4Z decenic acid [cytosol]

119. D-ribose transport via ABC system (periplasm), EC 3.6.3.17
   ATP [cytosol] + H2O [cytosol] + D-Ribose [periplasm] -> ADP [cytosol] + H+ [cytosol] + Phosphate [cytosol] + D-Ribose [cytosol]
   Genes: k141_14_85 or (k141_13_143 and k141_14_84) or (k141_14_83 and k141_14_85) or (k141_14_83 and k141_14_84 and k141_14_86) or (k141_14_83 and k141_14_85 and k141_14_86) or (k141_14_84 and k141_14_85 and k141_14_86) or (k141_14_83 and k141_14_84 and k141_14_85 and k141_14_86)

120. Salmochelin S4 transport via ABC system periplasm
   ATP [cytosol] + H2O [cytosol] + Salmochelin-S4 [cytosol] -> ADP [cytosol] + H+ [cytosol] + Phosphate [cytosol] + Salmochelin-S4 [periplasm]
   Genes: k141_32_14

121. L-serine via sodium symport (periplasm)
   Sodium [periplasm] + L-Serine [periplasm] -> Sodium [cytosol] + L-Serine [cytosol]
   Genes: k141_14_198

122. Shikimate transport in via proton symport (periplasm)
   H+ [periplasm] + Shikimate [periplasm] -> H+ [cytosol] + Shikimate [cytosol]
   Genes: k141_30_92

123. Sulfite transport via ABC system (periplasm)
   ATP [cytosol] + H2O [cytosol] + Sulfite [periplasm] -> ADP [cytosol] + H+ [cytosol] + Phosphate [cytosol] + Sulfite [cytosol]
   Genes: k141_5_110 or (k141_23_105 and k141_32_42)

124. Sucrose transport via PEP:Pyr  (periplasm)
   Phosphoenolpyruvate [cytosol] + Sucrose [periplasm] -> Pyruvate [cytosol] + Sucrose 6-phosphate [cytosol]
   Genes: k141_9_17

125. L-threonine transport via ABC system (periplasm)
   ATP [cytosol] + H2O [cytosol] + L-Threonine [periplasm] -> ADP [cytosol] + H+ [cytosol] + Phosphate [cytosol] + L-Threonine [cytosol]
   Genes: k141_14_228 and k141_14_229 and k141_14_230 and k141_14_231

126. L-threonine  via sodium symport (periplasm)
   Sodium [periplasm] + L-Threonine [periplasm] -> Sodium [cytosol] + L-Threonine [cytosol]
   Genes: k141_14_198

127. Trinitrotoluene transport via diffusion  periplasm to cytosol  irreversible
   2 4 6 Trinitrotoluene [periplasm] -> 2 4 6 Trinitrotoluene [cytosol]

128. Uric acid transporter
   H+ [periplasm] + Urate [periplasm] -> H+ [cytosol] + Urate [cytosol]
   Genes: k141_13_93

129. Uracil transport in via proton symport (periplasm)
   H+ [periplasm] + Uracil [periplasm] -> H+ [cytosol] + Uracil [cytosol]
   Genes: k141_13_93 or k141_14_35

130. Urea transport via facilitate diffusion (periplasm)
   Urea [periplasm] <-> Urea [cytosol]
   Genes: k141_31_29

131. Uridine transport in via proton symport (periplasm)
   H+ [periplasm] + Uridine [periplasm] -> H+ [cytosol] + Uridine [cytosol]

132. Xanthine transport in via proton symport (periplasm)
   H+ [periplasm] + Xanthine [periplasm] -> H+ [cytosol] + Xanthine [cytosol]
   Genes: k141_13_93 or k141_14_35

133. Xanthine reversible transport (periplasm)
   Xanthine [periplasm] <-> Xanthine [cytosol]

134. D-xylose transport via ABC system (periplasm)
   ATP [cytosol] + H2O [cytosol] + D-Xylose [periplasm] -> ADP [cytosol] + H+ [cytosol] + Phosphate [cytosol] + D-Xylose [cytosol]
   Genes: k141_14_84 or (k141_14_84 and k141_33_51)

135. D-xylose transport in via proton symport (periplasm)
   H+ [periplasm] + D-Xylose [periplasm] -> H+ [cytosol] + D-Xylose [cytosol]
   Genes: k141_23_44

136. 4-hydroxybenzoate transport out via antiporter
   4-Hydroxybenzoate [cytosol] + H+ [periplasm] -> 4-Hydroxybenzoate [periplasm] + H+ [cytosol]

137. UHBZ1t LPAREN pp RPAREN
   4-Hydroxybenzoate [periplasm] + H+ [periplasm] -> 4-Hydroxybenzoate [cytosol] + H+ [cytosol]
   Genes: k141_25_42

138. Autoinducer-2 ABC transporter
   ATP [cytosol] + H2O [cytosol] + (2R,4S)-2-methyl-2,3,3,4-tetrahydroxytetrahydrofuran [periplasm] -> ADP [cytosol] + H+ [cytosol] + (2R,4S)-2-methyl-2,3,3,4-tetrahydroxytetrahydrofuran [cytosol] + Phosphate [cytosol]
   Genes: k141_14_83 and k141_30_81

139. Quorum signal AI-2 exporter
   (2R,4S)-2-methyl-2,3,3,4-tetrahydroxytetrahydrofuran [cytosol] -> (2R,4S)-2-methyl-2,3,3,4-tetrahydroxytetrahydrofuran [periplasm]

140. L-alanine transport via ABC system (periplasm)
   L-Alanine [periplasm] + ATP [cytosol] + H2O [cytosol] -> ADP [cytosol] + L-Alanine [cytosol] + H+ [cytosol] + Phosphate [cytosol]
   Genes: (k141_14_228 and k141_14_229 and k141_14_230 and k141_14_231) or (k141_14_232 and k141_30_78 and k141_30_79 and k141_30_80 and k141_30_81)

141. L-alanine export via facilited diffusion
   L-Alanine [cytosol] -> L-Alanine [periplasm]

142. L-alanine transport in via proton symport (periplasm)
   L-Alanine [periplasm] + H+ [periplasm] -> L-Alanine [cytosol] + H+ [cytosol]
   Genes: k141_30_103

143. L-arabinose transport via ABC system (periplasm), EC 3.6.3.17
   L-Arabinose [periplasm] + ATP [cytosol] + H2O [cytosol] -> ADP [cytosol] + L-Arabinose [cytosol] + H+ [cytosol] + Phosphate [cytosol]
   Genes: k141_14_85

144. L-arabinose transport via proton antiport (periplasm)
   L-Arabinose [cytosol] + H+ [periplasm] -> L-Arabinose [periplasm] + H+ [cytosol]
   Genes: k141_23_98

145. L-arabinose transport via proton symport (periplasm)
   L-Arabinose [periplasm] + H+ [periplasm] -> L-Arabinose [cytosol] + H+ [cytosol]
   Genes: k141_32_16

146. Arginine/agmatine antiport (periplasm)
   Agmatine [cytosol] + L-Arginine [periplasm] <-> Agmatine [periplasm] + L-Arginine [cytosol]

147. Arginine/ornithine antiporter (periplasm)
   L-Arginine [periplasm] + Ornithine [cytosol] <-> L-Arginine [cytosol] + Ornithine [periplasm]

148. L-arginine transport out via proton antiport (cytoplasm to periplasm)
   L-Arginine [cytosol] + H+ [periplasm] -> L-Arginine [periplasm] + H+ [cytosol]

149. L-arginine transport via ABC system (periplasm), EC 3.6.3.21
   L-Arginine [periplasm] + ATP [cytosol] + H2O [cytosol] -> ADP [cytosol] + L-Arginine [cytosol] + H+ [cytosol] + Phosphate [cytosol]
   Genes: k141_14_201 or (k141_13_98 and k141_14_93) or (k141_13_98 and k141_14_95) or (k141_14_201 and k141_14_93) or (k141_14_201 and k141_14_98) or (k141_14_93 and k141_33_51) or (k141_14_173 and k141_14_94 and k141_14_96) or (k141_14_174 and k141_14_202 and k141_33_51) or (k141_14_201 and k141_14_202 and k141_14_95) or (k141_13_276 and k141_14_174 and k141_14_93 and k141_33_51)

150. L lysine transport in via proton symport  periplasm
   L-Arginine [periplasm] + H+ [periplasm] -> L-Arginine [cytosol] + H+ [cytosol]
   Genes: k141_31_76

151. Ornithine transport via ABC system (periplasm), EC 3.6.3.21
   ATP [cytosol] + H2O [cytosol] + Ornithine [periplasm] -> ADP [cytosol] + H+ [cytosol] + Ornithine [cytosol] + Phosphate [cytosol]
   Genes: k141_14_201 or (k141_13_98 and k141_14_93) or (k141_13_98 and k141_14_95) or (k141_14_201 and k141_14_93) or (k141_14_201 and k141_14_202 and k141_14_95) or (k141_14_171 and k141_14_172 and k141_14_174 and k141_14_93)

152. Cadmium (Cd+2) transport out via proton antiport (periplasm)
   Cadmium [cytosol] + H+ [periplasm] + Potassium [periplasm] -> Cadmium [periplasm] + H+ [cytosol] + Potassium [cytosol]
   Genes: k141_23_113

153. Ammonium transport out via K+ antiport (periplasm)
   Potassium [cytosol] + Ammonium [periplasm] -> Potassium [periplasm] + Ammonium [cytosol]
   Genes: k141_30_131

154. Cobalt transport out via proton antiporter (periplasm)
   Co2+ [cytosol] + H+ [periplasm] + Potassium [periplasm] -> Co2+ [periplasm] + H+ [cytosol] + Potassium [cytosol]
   Genes: k141_23_113

155. Nickel transport out via antiport (periplasm)
   H+ [periplasm] + Potassium [periplasm] + Nickel [cytosol] -> H+ [cytosol] + Potassium [cytosol] + Nickel [periplasm]
   Genes: k141_23_113

156. Zinc transport out via antiport (periplasm)
   H+ [periplasm] + Potassium [periplasm] + Zinc [cytosol] -> H+ [cytosol] + Potassium [cytosol] + Zinc [periplasm]
   Genes: k141_23_113

157. Chromate transport via ABC system (periplasm)
   ATP [cytosol] + Chromate [periplasm] + H2O [cytosol] -> ADP [cytosol] + Chromate [cytosol] + H+ [cytosol] + Phosphate [cytosol]
   Genes: k141_5_110 or (k141_23_105 and k141_32_42)

158. Chromate transport out via proton antiport (cytoplasm to periplasm)
   Chromate [cytosol] + H+ [periplasm] -> Chromate [periplasm] + H+ [cytosol]

159. L-cysteine export via ABC system (cytoplasm to periplasm), EC 3.6.3.21
   ATP [cytosol] + L-Cysteine [cytosol] + H2O [cytosol] -> ADP [cytosol] + L-Cysteine [periplasm] + H+ [cytosol] + Phosphate [cytosol]
   Genes: k141_11_20 or k141_30_110 or (k141_11_20 and k141_27_46)

160. L-cysteine uptake via ABC system (periplasm), EC 3.6.3.21
   ATP [cytosol] + L-Cysteine [periplasm] + H2O [cytosol] -> ADP [cytosol] + L-Cysteine [cytosol] + H+ [cytosol] + Phosphate [cytosol]
   Genes: (k141_14_172 and k141_14_98) or (k141_14_171 and k141_14_172 and k141_14_98)

161. D-arabinose transport via proton symport (periplasm)
   D Arabinose [periplasm] + H+ [periplasm] -> D Arabinose [cytosol] + H+ [cytosol]
   Genes: k141_32_16

162. D-arabinose transport via proton antiport (periplasm)
   D Arabinose [cytosol] + H+ [periplasm] -> D Arabinose [periplasm] + H+ [cytosol]

163. Glycine transport in via proton symport (periplasm)
   Glycine [periplasm] + H+ [periplasm] -> Glycine [cytosol] + H+ [cytosol]
   Genes: k141_30_103

164. Glycine transport via facillitated diffusion
   Glycine [cytosol] <-> Glycine [periplasm]
   Genes: k141_31_29

165. Glutathione export via ABC system (cytoplasm to periplasm)
   ATP [cytosol] + Reduced glutathione [cytosol] + H2O [cytosol] -> ADP [cytosol] + Reduced glutathione [periplasm] + H+ [cytosol] + Phosphate [cytosol]
   Genes: k141_11_20 or k141_30_110 or k141_32_13 or (k141_11_20 and k141_27_46)

166. Reduced glutathione via ABC system (periplasm)
   ATP [cytosol] + Reduced glutathione [periplasm] + H2O [cytosol] -> ADP [cytosol] + Reduced glutathione [cytosol] + H+ [cytosol] + Phosphate [cytosol]
   Genes: (k141_25_21 and k141_25_52 and k141_25_53) or (k141_25_21 and k141_25_51 and k141_25_52 and k141_25_53)

167. Lactose transport via proton aniport (periplasm)
   H+ [periplasm] + Lactose [cytosol] -> H+ [cytosol] + Lactose [periplasm]
   Genes: k141_23_98

168. Lactose transport via proton symport (periplasm)
   H+ [periplasm] + Lactose [periplasm] -> H+ [cytosol] + Lactose [cytosol]
   Genes: k141_23_53

169. L-lysine transport via ABC system (periplasm), EC 3.6.3.21
   ATP [cytosol] + H2O [cytosol] + L-Lysine [periplasm] -> ADP [cytosol] + H+ [cytosol] + L-Lysine [cytosol] + Phosphate [cytosol]
   Genes: k141_14_201 or (k141_13_98 and k141_14_93) or (k141_13_98 and k141_14_95) or (k141_14_174 and k141_14_96) or (k141_14_201 and k141_14_93) or (k141_14_201 and k141_14_98) or (k141_14_201 and k141_14_202 and k141_14_95) or (k141_14_171 and k141_14_172 and k141_14_174 and k141_14_93)

170. L-lysine transport out via proton antiport (cytoplasm to periplasm)
   H+ [periplasm] + L-Lysine [cytosol] -> H+ [cytosol] + L-Lysine [periplasm]

171. L-lysine transport in via proton symport (periplasm)
   H+ [periplasm] + L-Lysine [periplasm] -> H+ [cytosol] + L-Lysine [cytosol]
   Genes: k141_31_76

172. Melibiose transport in via symport (periplasm)
   H+ [periplasm] + Melibiose [periplasm] -> H+ [cytosol] + Melibiose [cytosol]
   Genes: k141_23_4

173. Melibiose transport in via antiport (periplasm)
   H+ [periplasm] + Melibiose [cytosol] -> H+ [cytosol] + Melibiose [periplasm]
   Genes: k141_23_98

174. Manganese transport in via permease (no H+)
   Manganese [cytosol] -> Manganese [periplasm]
   Genes: k141_31_58

175. Manganese (Mn+2) transport in via proton symport (periplasm)
   H+ [periplasm] + Manganese [periplasm] -> H+ [cytosol] + Manganese [cytosol]
   Genes: k141_11_7 or k141_5_86

176. L-phenylalanine reversible transport via proton symport (periplasm)
   H+ [periplasm] + L-Phenylalanine [periplasm] -> H+ [cytosol] + L-Phenylalanine [cytosol]
   Genes: k141_30_69 or k141_30_96

177. L-phenylalanine transport out (periplasm)
   L-Phenylalanine [cytosol] -> L-Phenylalanine [periplasm]
   Genes: k141_30_69

178. Spermidine transport via ABC system (periplasm), EC 3.6.3.31
   ATP [cytosol] + H2O [cytosol] + Spermidine [periplasm] -> ADP [cytosol] + H+ [cytosol] + Phosphate [cytosol] + Spermidine [cytosol]
   Genes: k141_36_29 or k141_5_110

179. Spermidine transport out via proton antiport (periplasm)
   H+ [periplasm] + Spermidine [cytosol] -> H+ [cytosol] + Spermidine [periplasm]

180. L-tryptophan reversible transport via proton symport (periplasm)
   H+ [periplasm] + L-Tryptophan [periplasm] -> H+ [cytosol] + L-Tryptophan [cytosol]
   Genes: k141_30_69 or k141_30_96

181. L-tryptophan transport out (periplasm)
   L-Tryptophan [cytosol] -> L-Tryptophan [periplasm]
   Genes: k141_30_69

182. L-tyrosine reversible transport via proton symport (periplasm)
   H+ [periplasm] + L-Tyrosine [periplasm] -> H+ [cytosol] + L-Tyrosine [cytosol]
   Genes: k141_30_69 or k141_30_96

183. L-tyrosine transport out (periplasm)
   L-Tyrosine [cytosol] -> L-Tyrosine [periplasm]
   Genes: k141_30_69

Subsystem: Transport, Inner Membrane